One subsystem of NT5032 (franciscozorrilla/melanie_screen_GEMs), a genome-scale metabolic model of an organism or community that the file does not name: 5 reactions.
The model file names no subsystems; reactions are grouped by the subsystem or pathway that their identifiers have in BiGG, VMH, KEGG or MetaCyc, so a group may be only a fragment of its pathway.

- ATP + 9 CoA + 7 FAD + 8 H2O + 8 NAD+ + Octadecenoate (n-C18:1) => 9 Acetyl-CoA + AMP + 7 FADH2 + 8 H+ + 8 NADH + Diphosphate in the cytosol. FAO10, no gene assigned.
- ATP + 8 CoA + 6 FAD + 7 H2O + Hexadecenoate (n-C16:1) + 7 NAD+ => 8 Acetyl-CoA + AMP + 6 FADH2 + 7 H+ + 7 NADH + Diphosphate in the cytosol. FAO11, no gene assigned.
- ATP + 8 CoA + 7 FAD + 7 H2O + Hexadecanoate (n-C16:0) + 7 NAD+ => 8 Acetyl-CoA + AMP + 7 FADH2 + 7 H+ + 7 NADH + Diphosphate in the cytosol. Fatty acid oxidation (n-C16:0), no gene assigned.
- ATP + 9 CoA + 8 FAD + 8 H2O + 8 NAD+ + Octadecanoate (n-C18:0) => 9 Acetyl-CoA + AMP + 8 FADH2 + 8 H+ + 8 NADH + Diphosphate in the cytosol. Fatty acid oxidation (octadecanoate), no gene assigned.
- 3 H+ + Malonyl-CoA + 2 NADPH + Octadecanoate (n-C18:0) => CO2 + CoA + H2O + 2 NADP+ + Arachidic acid in the cytosol. FAS200, no gene assigned.

Subsystem: Fatty Acid Metabolism